Phenylalanine, tyrosine and tryptophan biosynthesis in an organism or community that the file does not name
Subsystem of iPicre1230 (pnnl/p_celeri_GEM), a genome-scale metabolic model of an organism or community that the file does not name. It holds 35 reactions and 22 genes.

1. 3-deoxy-7-phosphoheptulonate_synthase (DPHS), EC 2.5.1.54
   D-Erythrose 4-phosphate + H2O + Phosphoenolpyruvate => 2-Dehydro-3-deoxy-D-arabino-heptonate 7-phosphate + Phosphate  (chloroplast)
   Genes: Pren_g01213

2. 3-dehydroquinate_synthase (DHQS), EC 4.2.3.4
   2-Dehydro-3-deoxy-D-arabino-heptonate 7-phosphate => 3-Dehydroquinate + Phosphate  (chloroplast)
   Genes: Pren_g09548

3. 3-deydroquinate_dehydratase (DQDH), EC 4.2.1.10
   3-Dehydroquinate <=> 3-Dehydroshikimate + H2O  (chloroplast)
   Genes: Pren_g09548

4. Shikimate_dehydrogenase (SKDH), EC 1.1.1.25, 1.1.1.282
   3-Dehydroshikimate + H+ + NADPH <=> NADP+ + Shikimate  (chloroplast)
   Genes: Pren_g09548

5. Shikimate_kinase (SKK), EC 2.7.1.71
   ATP + Shikimate => ADP + H+ + Shikimate 5-phosphate  (chloroplast)
   Genes: Pren_g08767

6. 3-phosphoshikimate_1-carboxyvinyltransferase (PSCIT), EC 2.5.1.19
   Phosphoenolpyruvate + Shikimate 5-phosphate <=> 5-O-(1-Carboxyvinyl)-3-phosphoshikimate + Phosphate  (chloroplast)
   Genes: Pren_g12194

7. Chorismate_synthase (CHRS), EC 4.2.3.5
   5-O-(1-Carboxyvinyl)-3-phosphoshikimate => chorismate + Phosphate  (chloroplast)
   Genes: Pren_g11402 or Pren_g05336

8. Anthrnailate_synthase (ATNS), EC 4.1.3.27
   chorismate + L-Glutamine => Anthranilate + L-Glutamate + Pyruvate  (chloroplast)
   Genes: Pren_g04679 or Pren_g01435 or Pren_g10916

9. N-(5-Phospho-D-ribosyl)anthranilate:pyrophosphate_phosphoribosyl-transferase (ANTPPT), EC 2.4.2.18
   Anthranilate + 5-Phospho-alpha-D-ribose 1-diphosphate => Diphosphate + N-(5-Phospho-D-ribosyl)anthranilate  (chloroplast)
   Genes: Pren_g01662

10. phosphoribosylanthranilate_isomerase (PRAI), EC 5.3.1.24
   N-(5-Phospho-D-ribosyl)anthranilate <=> 1-(2-Carboxyphenylamino)-1-deoxy-D-ribulose 5-phosphate  (chloroplast)
   Genes: Pren_g01535

11. indole-3-glycerol-phosphate_synthase (IGPS), EC 4.1.1.48
   1-(2-Carboxyphenylamino)-1-deoxy-D-ribulose 5-phosphate => C'-(3-Indolyl)-glycerol 3-phosphate + CO2 + H2O  (chloroplast)
   Genes: Pren_g10296

12. D-glyceraldehyde-3-phosphate_lyase (G3PL), EC 4.1.2.8, 4.2.1.20
   C'-(3-Indolyl)-glycerol 3-phosphate => D-glyceraldehyde 3-phosphate + Indole  (chloroplast)
   Genes: Pren_g02657

13. L-serine hydro-lyase (adding indole; L-tryptophan-forming), chloroplast (TRPS2h), EC 4.2.1.122, 4.2.1.20
   Indole + L-Serine => H2O + L-Tryptophan  (chloroplast)
   Genes: Pren_g02657

14. L-serine_hydrolyase (SERH), EC 4.2.1.20
   C'-(3-Indolyl)-glycerol 3-phosphate + L-Serine => D-glyceraldehyde 3-phosphate + H2O + L-Tryptophan  (chloroplast)
   Genes: Pren_g02657

15. L-Phenylalanine:2-oxoglutarate aminotransferase, chloroplast (POATh), EC 2.6.1.1, 2.6.1.5, 2.6.1.57
   L-Glutamate + Phenylpyruvate <=> 2-Oxoglutarate + L-Phenylalanine  (chloroplast)
   Genes: Pren_g10929

16. tyrosine transaminase, chloroplast (TYRTAh), EC 2.6.1.1, 2.6.1.5, 2.6.1.57
   3-(4-Hydroxyphenyl)pyruvate + L-Glutamate + H+ <=> 2-Oxoglutarate + L-Tyrosine  (chloroplast)
   Genes: Pren_g10929

17. L-Tyrosine:oxygen oxidoreductase (deaminating) (tooCv)
   H+ + H2O + O2 + L-Tyrosine => 3-(4-Hydroxyphenyl)pyruvate + Hydrogen peroxide + Ammonium  (chloroplast)
   Genes: Pren_g04810 or Pren_g10797 or Pren_g10797

18. Anthranilate synthase, ammonia (ATNS(nh4))
   chorismate + Ammonium => Anthranilate + H2O + Pyruvate  (chloroplast)
   Genes: Pren_g04679 or Pren_g01435 or Pren_g10916

19. Chorismate_mutase (CHRM), EC 5.4.99.5
   chorismate <=> Prephenate  (chloroplast)
   Genes: Pren_g00038

20. Prephenate:NAD+_oxidoreductase(decarboxylating) (PPOR)
   NAD+ + Prephenate => 3-(4-Hydroxyphenyl)pyruvate + CO2 + NADH  (chloroplast)

21. L-Phenylalanine:2-oxoglutarate aminotransferase, mitochondria (POATm)
   L-Glutamate + Phenylpyruvate <=> 2-Oxoglutarate + L-Phenylalanine  (mitochondrion)
   Genes: Pren_g10929

22. phenylalanine---tRNA_ligase (PHETL)
   ATP + L-Phenylalanine + tRNA(Phe) => AMP + H+ + L-Phenylalanyl-tRNA(Phe) + Diphosphate  (mitochondrion)
   Genes: Pren_g07786

23. Prephenate_dehydratase (PPDH)
   H+ + Prephenate => CO2 + H2O + Phenylpyruvate  (cytosol)
   Genes: Pren_g00580 or Pren_g01649

24. L-Phenylalanine:2-oxoglutarate_aminotransferase (POAT)
   L-Glutamate + Phenylpyruvate <=> 2-Oxoglutarate + L-Phenylalanine  (cytosol)
   Genes: Pren_g10929

25. L-tyrosine:2-oxoglutarate_aminotransferase (TAT)
   2-Oxoglutarate + L-Tyrosine => 3-(4-Hydroxyphenyl)pyruvate + L-Glutamate + H+  (cytosol)
   Genes: Pren_g10929

26. tyrosine_transaminase (TYRTA), EC 2.6.1.1, 2.6.1.5, 2.6.1.57
   3-(4-Hydroxyphenyl)pyruvate + L-Glutamate + H+ => 2-Oxoglutarate + L-Tyrosine  (cytosol)
   Genes: Pren_g10929

27. tyrosine---tRNA_ligase (TYRTL)
   ATP + tRNA(Tyr) + L-Tyrosine => AMP + Diphosphate + L-Tyrosyl-tRNA(Tyr)  (cytosol)
   Genes: Pren_g04694

28. 3-(4-Hydroxyphenyl)pyruvate_keto-enol-isomerase (34HPPYRI), EC 5.3.2.1, 5.3.2.6
   3-(4-Hydroxyphenyl)pyruvate <=> 2-Hydroxy-3-(4-hydroxyphenyl)propenoate  (cytosol)

29. p-hydroxyphenylpyruvate_dioxygenase (HPPD)
   3-(4-Hydroxyphenyl)pyruvate + O2 => CO2 + Homogentisate  (cytosol)
   Genes: Pren_g09717

30. homogentisate_1,2-dioxygenase (HGDO)
   Homogentisate + O2 => 4-Maleylacetoacetate  (cytosol)

31. maleylacetoacetate_isomerase (MAAI)
   4-Maleylacetoacetate => 4-Fumarylacetoacetate  (cytosol)

32. fumarylacetoacetase (FAA)
   4-Fumarylacetoacetate + H2O => Acetoacetate + Fumarate  (cytosol)

33. tryptophan---tRNA_ligase (TRPTL)
   ATP + tRNA(Trp) + L-Tryptophan => AMP + Diphosphate + L-Tryptophanyl-tRNA(Trp)  (cytosol)
   Genes: Pren_g04694

34. tyrosine transaminase, mitochondria (TYRTAm)
   3-(4-Hydroxyphenyl)pyruvate + L-Glutamate + H+ => 2-Oxoglutarate + L-Tyrosine  (mitochondrion)
   Genes: Pren_g10929

35. L-tryptophan:oxygen 2,3-oxidoreductase (decyclizing) (TRP23OR)
   O2 + L-Tryptophan => L-Formylkynurenine  (cytosol)

Genes: Pren_g01662, Pren_g04679, Pren_g01435, Pren_g10916, Pren_g00038, Pren_g11402, Pren_g05336, Pren_g09548, Pren_g01213, Pren_g02657, Pren_g10296, Pren_g07786, Pren_g10929, Pren_g00580, Pren_g01649, Pren_g01535, Pren_g12194, Pren_g08767, Pren_g04694, Pren_g09717, Pren_g04810, Pren_g10797